A KEGG organism pathway
Organism: Selenomonas sp. TAMA-11512 (Prokaryotes > Bacteria > other Bacillota > Selenomonas)
Projected from a reference pathway through KEGG orthologs, so not all of it need apply to this organism.
Only part of this genome's gene assignments is listed here. (part 4 of 5)

Further reactions:
- 4-Amino-5-hydroxymethyl-2-methylpyrimidine diphosphate + 2-(2-Carboxy-4-methylthiazol-5-yl)ethyl phosphate <=> Thiamin monophosphate. 4-Amino-5-hydroxymethyl-2-methylpyrimidine diphosphate + 2-(2-Carboxy-4-methylthiazol-5-yl)ethyl phosphate <=> Thiamin monophosphate + Diphosphate + CO2 (R10712, EC 2.5.1.3). Catalysed by thiamine-phosphate pyrophosphorylase: TAMA11512_03750; hydroxymethylpyrimidine kinase / phosphomethylpyrimidine kinase / thiamine-phosphate diphosphorylase: thiD.
- 4-Hydroxybenzoate + all-trans-Polyprenyl diphosphate <=> 4-Hydroxy-3-polyprenylbenzoate. all-trans-Polyprenyl diphosphate + 4-Hydroxybenzoate <=> 4-Hydroxy-3-polyprenylbenzoate + Diphosphate (R05000, EC 2.5.1.39). Catalysed by 4-hydroxybenzoate polyprenyltransferase: ubiA (TAMA11512_07580).
- 4-Hydroxy-3-polyprenylbenzoate <=> 2-Polyprenylphenol. 2-Polyprenylphenol + CO2 <=> 4-Hydroxy-3-polyprenylbenzoate (R04985, EC 4.1.1.98). Catalysed by 4-hydroxy-3-polyprenylbenzoate decarboxylase: TAMA11512_07570; flavin prenyltransferase: TAMA11512_12160.
- UDP-glucose <=> UDP-glucuronate. UDP-glucose + H2O + 2 NAD+ <=> UDP-glucuronate + 2 NADH + 2 H+ (R00286, EC 1.1.1.22). Catalysed by UDPglucose 6-dehydrogenase: TAMA11512_03080.
- Xylitol <=> D-Xylulose. Xylitol + NAD+ <=> D-Xylulose + NADH + H+ (R01896, EC 1.1.1.14). Catalysed by L-iditol 2-dehydrogenase: gutB (TAMA11512_01720), TAMA11512_01770, TAMA11512_01780, TAMA11512_23600.
- Phenylacetic acid <=> Phenylacetyl-CoA. ATP + Phenylacetic acid + CoA <=> AMP + Diphosphate + Phenylacetyl-CoA (R02539, EC 6.2.1.30). Catalysed by phenylacetate-CoA ligase: TAMA11512_09450.
- Nicotinate D-ribonucleotide <=> Deamino-NAD+. ATP + Nicotinate D-ribonucleotide <=> Diphosphate + Deamino-NAD+ (R03005, EC 2.7.7.18). Catalysed by nicotinate-nucleotide adenylyltransferase: nadD (TAMA11512_08610).
- Deamino-NAD+ <=> NAD+. ATP + Deamino-NAD+ + L-Glutamine + H2O <=> AMP + Diphosphate + NAD+ + L-Glutamate (R00257, EC 6.3.5.1). Catalysed by NAD+ synthase (glutamine-hydrolysing): TAMA11512_10720.
- Oxaloacetate + Propanoyl-CoA <=> 2-Methylcitrate. 2-Methylcitrate + CoA <=> Propanoyl-CoA + Oxaloacetate + H2O (R00931, EC 2.3.3.5). Catalysed by 2-methylcitrate synthase: TAMA11512_02480.
- L-Leucine <=> 4-Methyl-2-oxopentanoate. L-Leucine + 2-Oxoglutarate <=> 4-Methyl-2-oxopentanoate + L-Glutamate (R01090, EC 2.6.1.42). Catalysed by branched-chain amino acid aminotransferase: TAMA11512_14110.
- D-Fructose 6-phosphate <=> D-Mannose 6-phosphate. D-Mannose 6-phosphate <=> D-Fructose 6-phosphate (R00772, EC 5.3.1.8). Catalysed by mannose-6-phosphate isomerase: manA (TAMA11512_03450); mannose-1-phosphate guanylyltransferase / mannose-6-phosphate isomerase: TAMA11512_03150.
- Oxaloacetate <=> L-Aspartate. L-Aspartate + 2-Oxoglutarate <=> Oxaloacetate + L-Glutamate (R00355, EC 2.6.1.1). Catalysed by aspartate aminotransferase: TAMA11512_11390.
- Anthraniloyl-CoA <=> 2-Methylquinolin-4-ol. Anthraniloyl-CoA + 2 Malonyl-CoA <=> 2-Methylquinolin-4-ol + 3 CO2 + 3 CoA (R12049, EC 2.3.1.-). Catalysed by acyl carrier protein: acpP (TAMA11512_18590).
- Indoleglycerol phosphate <=> Indole. Indoleglycerol phosphate <=> Indole + D-Glyceraldehyde 3-phosphate (R02340, EC 4.2.1.20). Catalysed by tryptophan synthase alpha chain: trpA; tryptophan synthase beta chain: trpB_1, trpB_2.
- 2-Dehydropantoate <=> (R)-Pantoate. (R)-Pantoate + NADP+ <=> 2-Dehydropantoate + NADPH + H+ (R02472, EC 1.1.1.169). Catalysed by 2-dehydropantoate 2-reductase: TAMA11512_00180.
- 2-Oxo-3-hydroxy-4-phosphobutanoate <=> O-Phospho-4-hydroxy-L-threonine. O-Phospho-4-hydroxy-L-threonine + 2-Oxoglutarate <=> 2-Oxo-3-hydroxy-4-phosphobutanoate + L-Glutamate (R05085, EC 2.6.1.52). Catalysed by phosphoserine aminotransferase: serC.
- Phosphoenolpyruvate <=> 3-Phosphonopyruvate (R00661, EC 5.4.2.9). Catalysed by phosphoenolpyruvate phosphomutase / 2-hydroxyethylphosphonate cytidylyltransferase: aepX (TAMA11512_22140).
- 3-Phosphonopyruvate <=> Phosphonoacetaldehyde. 3-Phosphonopyruvate <=> Phosphonoacetaldehyde + CO2 (R04053, EC 4.1.1.82). Catalysed by phosphonopyruvate decarboxylase: aepY (TAMA11512_22120).
- 2-Hydroxyethylphosphonate <=> Cytidine 5'-{[hydroxy(2-hydroxyethyl)phosphonoyl]phosphate}. 2-Hydroxyethylphosphonate + CTP <=> Cytidine 5'-{[hydroxy(2-hydroxyethyl)phosphonoyl]phosphate} + Diphosphate (R12498, EC 2.7.7.104). Catalysed by phosphoenolpyruvate phosphomutase / 2-hydroxyethylphosphonate cytidylyltransferase: aepX.
- IMP <=> Inosine. IMP + H2O <=> Inosine + Orthophosphate (R01126, EC 3.1.3.5). Catalysed by 5'/3'-nucleotidase: surE; 5'-nucleotidase / UDP-sugar diphosphatase: TAMA11512_16760.
- AMP <=> Adenosine. AMP + H2O <=> Adenosine + Orthophosphate (R00183, EC 3.1.3.5). Catalysed by 5'/3'-nucleotidase: surE; 5'-nucleotidase / UDP-sugar diphosphatase: TAMA11512_16760.
- Inosine <=> Hypoxanthine. Inosine + Orthophosphate <=> Hypoxanthine + alpha-D-Ribose 1-phosphate (R01863, EC 2.4.2.1). Catalysed by purine-nucleoside phosphorylase: deoD_1, deoD_2.
- Thiamin monophosphate <=> Thiamine. Thiamin monophosphate + H2O <=> Thiamine + Orthophosphate (R02135, EC 3.1.3.100). Catalysed by ribosome biogenesis GTPase / thiamine phosphate phosphatase: rsgA (TAMA11512_08310).
- Thiamine <=> Thiamin diphosphate. ATP + Thiamine <=> AMP + Thiamin diphosphate (R00619, EC 2.7.6.2). Catalysed by thiamine pyrophosphokinase: TAMA11512_13400.
- UDP-N-acetyl-alpha-D-glucosamine <=> UDP-2-acetamido-2,6-dideoxy-beta-L-arabino-hexos-4-ulose. UDP-N-acetyl-alpha-D-glucosamine <=> UDP-2-acetamido-2,6-dideoxy-beta-L-arabino-hexos-4-ulose + H2O (R09697, EC 4.2.1.115). Catalysed by UDP-N-acetylglucosamine 4,6-dehydratase: pseB (TAMA11512_02890).
- Dethiobiotin <=> Biotin. Dethiobiotin + Sulfur donor + 2 S-Adenosyl-L-methionine + 2 e- + 2 H+ <=> Biotin + 2 L-Methionine + 2 5'-Deoxyadenosine (R01078, EC 2.8.1.6). Catalysed by biotin synthase: hydE (TAMA11512_04010), bioB (TAMA11512_09890).
- (S)-Allantoin <=> Allantoate. (S)-Allantoin + H2O <=> Allantoate (R02425, EC 3.5.2.5). Catalysed by allantoinase: allB_1 (TAMA11512_01870), allB_2 (TAMA11512_01880).
- L-Threonine <=> 2-Oxobutanoate. L-Threonine <=> 2-Oxobutanoate + Ammonia (R00996, EC 4.3.1.19). Catalysed by threonine dehydratase: ilvA (TAMA11512_13570).
- 7,8-Dihydroneopterin 3'-triphosphate <=> 6-Pyruvoyltetrahydropterin. 7,8-Dihydroneopterin 3'-triphosphate <=> 6-Pyruvoyltetrahydropterin + Triphosphate (R04286, EC 4.2.3.12). Catalysed by 6-pyruvoyltetrahydropterin/6-carboxytetrahydropterin synthase: queD.
- Ammonia <=> L-Glutamine. ATP + L-Glutamate + Ammonia <=> ADP + Orthophosphate + L-Glutamine (R00253, EC 6.3.1.2). Catalysed by glutamine synthetase: TAMA11512_21180.
- (2R)-3-Sulfolactate <=> 3-Sulfopyruvate. (2R)-3-Sulfolactate + NAD+ <=> 3-Sulfopyruvate + NADH + H+ (R07136, EC 1.1.1.37). Catalysed by malate dehydrogenase: mdh.
- O-Phospho-L-homoserine <=> L-Threonine. O-Phospho-L-homoserine + H2O <=> L-Threonine + Orthophosphate (R01466, EC 4.2.3.1). Catalysed by threonine synthase: TAMA11512_00120, thrC (TAMA11512_10740).
- Ascorbate <=> L-Ascorbate 6-phosphate. Protein N(pi)-phospho-L-histidine + Ascorbate <=> Protein histidine + L-Ascorbate 6-phosphate (R07671, EC 2.7.1.194). Catalysed by ascorbate PTS system EIIB component: TAMA11512_15680; ascorbate PTS system EIIC component: TAMA11512_15690.
- (GalNAc)2 (GlcA)1 (S)1 <=> DWA-2. G13043 + H2O <=> DWA-2 + N-Acetylgalactosamine (R07824, EC 3.2.1.35). Catalysed by hyaluronoglucosaminidase: TAMA11512_06150.
- GTP <=> (8S)-3',8-Cyclo-7,8-dihydroguanosine 5'-triphosphate. GTP + S-Adenosyl-L-methionine + Reduced acceptor <=> (8S)-3',8-Cyclo-7,8-dihydroguanosine 5'-triphosphate + 5'-Deoxyadenosine + L-Methionine + Acceptor (R09394, EC 4.1.99.22). Catalysed by GTP 3',8-cyclase: moaA (TAMA11512_08450).
- (8S)-3',8-Cyclo-7,8-dihydroguanosine 5'-triphosphate <=> Precursor Z. (8S)-3',8-Cyclo-7,8-dihydroguanosine 5'-triphosphate + H2O <=> Precursor Z + Diphosphate (R11372, EC 4.6.1.17). Catalysed by cyclic pyranopterin monophosphate synthase: moaC (TAMA11512_08440).
- Adenylated molybdopterin <=> Molybdoenzyme molybdenum cofactor. Adenylated molybdopterin + Molybdate <=> Molybdoenzyme molybdenum cofactor + AMP + H2O (R09735, EC 2.10.1.1). Catalysed by molybdopterin molybdotransferase: TAMA11512_08430.
- L-Serine <=> Pyruvate. L-Serine <=> Pyruvate + Ammonia (R00220, EC 4.3.1.17, 4.3.1.19). Catalysed by L-serine dehydratase: sdaAA (TAMA11512_13550), sdaAB (TAMA11512_13560); threonine dehydratase: ilvA.
- Decaprenol phosphate + UDP-N-acetyl-D-glucosamine <=> GlcNAc-pyrophosphoryldecaprenol. UDP-N-acetyl-D-glucosamine + Decaprenol phosphate <=> UMP + GlcNAc-pyrophosphoryldecaprenol (R12075, EC 2.7.8.35). Catalysed by UDP-GlcNAc:undecaprenyl-phosphate/decaprenyl-phosphate GlcNAc-1-phosphate transferase: TAMA11512_19560.
- UDP-alpha-D-galactose <=> UDP-glucose. UDP-glucose <=> UDP-alpha-D-galactose (R00291, EC 5.1.3.2). Catalysed by UDP-glucose 4-epimerase: TAMA11512_03100, TAMA11512_20670.
- 1-Acyl-sn-glycerol 3-phosphate <=> Phosphatidate. Phosphatidate + CoA <=> 1-Acyl-sn-glycerol 3-phosphate + Acyl-CoA (R02241, EC 2.3.1.51). Catalysed by 1-acyl-sn-glycerol-3-phosphate acyltransferase: TAMA11512_11090.
- (S)-1-Pyrroline-5-carboxylate <=> L-Proline. L-Proline + NAD+ <=> (S)-1-Pyrroline-5-carboxylate + NADH + H+ (R01248, EC 1.5.1.2). Catalysed by pyrroline-5-carboxylate reductase: proC.
- 4-Aminobutanoate <=> Succinate semialdehyde. 4-Aminobutanoate + 2-Oxoglutarate <=> Succinate semialdehyde + L-Glutamate (R01648, EC 2.6.1.19). Catalysed by 4-aminobutyrate aminotransferase: TAMA11512_08480.
- L-Arogenate <=> L-Phenylalanine. L-Arogenate <=> L-Phenylalanine + H2O + CO2 (R00691, EC 4.2.1.51). Catalysed by prephenate dehydratase: pheA.
- Starch <=> D-Glucose 1-phosphate. Starch + Orthophosphate <=> Amylose + D-Glucose 1-phosphate (R02111, EC 2.4.1.1). Catalysed by glycogen phosphorylase: glgP (TAMA11512_07420).
- UDP-N-acetyl-alpha-D-glucosamine <=> UDP-N-acetyl-D-mannosamine (R00420, EC 5.1.3.14). Catalysed by UDP-N-acetylglucosamine 2-epimerase (non-hydrolysing): wecB (TAMA11512_16670).
- Ubiquinone + NADH + H+ => Ubiquinol + NAD+. Ubiquinone + NADH + H+ + 4 H+ <=> Ubiquinol + NAD+ + 4 H+ (R11945, EC 7.1.1.2). Catalysed by NADH-quinone oxidoreductase subunit E: nuoE (TAMA11512_15200); NADH-quinone oxidoreductase subunit F: TAMA11512_15210.
- D-Ribose 5-phosphate <=> 5-Phospho-alpha-D-ribose 1-diphosphate. ATP + D-Ribose 5-phosphate <=> AMP + 5-Phospho-alpha-D-ribose 1-diphosphate (R01049, EC 2.7.6.1). Catalysed by ribose-phosphate pyrophosphokinase: TAMA11512_14260.
- Malonyl-[acyl-carrier protein] + Hexadecanoyl-[acp] <=> 3-Oxostearoyl-[acp]. Hexadecanoyl-[acp] + Malonyl-[acyl-carrier protein] <=> 3-Oxostearoyl-[acp] + Acyl-carrier protein + CO2 (R07762, EC 2.3.1.179). Catalysed by 3-oxoacyl-[acyl-carrier-protein] synthase II: fabF.
- 3-Oxostearoyl-[acp] <=> (3R)-3-Hydroxyoctadecanoyl-[acyl-carrier protein]. 3-Oxostearoyl-[acp] + NADPH + H+ <=> (3R)-3-Hydroxyoctadecanoyl-[acyl-carrier protein] + NADP+ (R07763, EC 1.1.1.100). Catalysed by 3-oxoacyl-[acyl-carrier protein] reductase: fabG.
- (3R)-3-Hydroxyoctadecanoyl-[acyl-carrier protein] <=> (2E)-Octadecenoyl-[acp]. (3R)-3-Hydroxyoctadecanoyl-[acyl-carrier protein] <=> (2E)-Octadecenoyl-[acp] + H2O (R07764, EC 2.3.1.-, 4.2.1.-). Catalysed by 3-hydroxyacyl-[acyl-carrier-protein] dehydratase: fabZ.
- (2E)-Octadecenoyl-[acp] <=> Octadecanoyl-[acyl-carrier protein]. (2E)-Octadecenoyl-[acp] + NADH + H+ <=> Octadecanoyl-[acyl-carrier protein] + NAD+ (R07765, EC 1.3.1.9). Catalysed by enoyl-[acyl-carrier protein] reductase II: fabK_1, fabK_2.
- CoA <=> Acyl-carrier protein. CoA + Apo-[acyl-carrier protein] <=> Adenosine 3',5'-bisphosphate + Acyl-carrier protein (R01625, EC 2.7.8.7). Catalysed by holo-[acyl-carrier protein] synthase: acpS (TAMA11512_12480).
- 3-Oxopropanoate <=> beta-Alanine. beta-Alanine + 2-Oxoglutarate <=> 3-Oxopropanoate + L-Glutamate (R00908, EC 2.6.1.19). Catalysed by 4-aminobutyrate aminotransferase: TAMA11512_08480.
- Fumarate <=> L-Aspartate. L-Aspartate <=> Fumarate + Ammonia (R00490, EC 4.3.1.1). Catalysed by aspartate ammonia-lyase: aspA (TAMA11512_22670).
- L-Glutamate <=> L-Glutamine. L-Glutamine + H2O <=> L-Glutamate + Ammonia (R00256, EC 6.3.5.5). Catalysed by carbamoyl-phosphate synthase large subunit: TAMA11512_03000, carB; carbamoyl-phosphate synthase small subunit: TAMA11512_14620.
- L-Glutamate <=> D-Glutamate (R00260, EC 5.1.1.3). Catalysed by glutamate racemase: murI (TAMA11512_11630).
- 2-Oxoglutarate <=> L-Glutamate. 2 L-Glutamate + NADP+ <=> L-Glutamine + 2-Oxoglutarate + NADPH + H+ (R00114, EC 1.4.1.13). Catalysed by glutamate synthase (NADPH) small chain: TAMA11512_10080.
- (4R)-4-Hydroxy-2-oxoglutarate <=> L-erythro-4-Hydroxyglutamate. L-erythro-4-Hydroxyglutamate + 2-Oxoglutarate <=> (4R)-4-Hydroxy-2-oxoglutarate + L-Glutamate (R05052, EC 2.6.1.1). Catalysed by aspartate aminotransferase: TAMA11512_11390.
- Pyridoxine <=> Pyridoxine phosphate. ATP + Pyridoxine <=> ADP + Pyridoxine phosphate (R01909, EC 2.7.1.35). Catalysed by pyridoxine kinase: TAMA11512_03630.
- Glycine <=> L-Threonine. L-Threonine <=> Glycine + Acetaldehyde (R00751, EC 4.1.2.48). Catalysed by threonine aldolase: TAMA11512_22600.
- Ammonia <=> Hydroxylamine. Ammonia + NAD+ + H2O <=> Hydroxylamine + NADH + H+ (R00143, EC 1.7.99.1). Catalysed by hydroxylamine reductase: hcp (TAMA11512_20280).
- Ammonia <=> Carbamoyl phosphate. ATP + Ammonia + HCO3- <=> ADP + Carbamoyl phosphate + H2O (R00150, EC 2.7.2.2). Catalysed by carbamate kinase: arcC (TAMA11512_01960).
- alpha-Aminopropiononitrile <=> Alanine. alpha-Aminopropiononitrile + 2 H2O <=> Alanine + Ammonia (R03542, EC 3.5.5.1). Catalysed by nitrilase: TAMA11512_03830.
- gamma-Amino-gamma-cyanobutanoate <=> Glutamate. gamma-Amino-gamma-cyanobutanoate + 2 H2O <=> Glutamate + Ammonia (R01887, EC 3.5.5.1). Catalysed by nitrilase: TAMA11512_03830.
- Acetyl phosphate <=> Acetate. Acetyl phosphate + H2O <=> Acetate + Orthophosphate (R00317, EC 3.6.1.7). Catalysed by acylphosphatase: TAMA11512_12560.
- Pyruvate <=> Acetyl-CoA. Acetyl-CoA + Formate <=> CoA + Pyruvate (R00212, EC 2.3.1.54). Catalysed by formate C-acetyltransferase: pflB (TAMA11512_22630).
- Pyruvate <=> L-Cysteine. L-Cysteine + H2O <=> Hydrogen sulfide + Pyruvate + Ammonia (R00782, EC 4.4.1.13). Catalysed by cysteine-S-conjugate beta-lyase: patB.
- L-Cystine <=> Thiocysteine. L-Cystine + H2O <=> Pyruvate + Ammonia + Thiocysteine (R02408, EC 4.4.1.13). Catalysed by cysteine-S-conjugate beta-lyase: patB.
- L-Cysteate <=> 3-Sulfopyruvate. L-Cysteate + 2-Oxoglutarate <=> 3-Sulfopyruvate + L-Glutamate (R02433, EC 2.6.1.1). Catalysed by aspartate aminotransferase: TAMA11512_11390.
- D-Alanine <=> D-Alanyl-D-alanine. ATP + 2 D-Alanine <=> ADP + Orthophosphate + D-Alanyl-D-alanine (R01150, EC 6.3.2.4). Catalysed by D-alanine-D-alanine ligase: TAMA11512_04770.
- 3-Sulfinylpyruvate <=> 3-Sulfino-L-alanine. 3-Sulfino-L-alanine + 2-Oxoglutarate <=> 3-Sulfinylpyruvate + L-Glutamate (R02619, EC 2.6.1.1). Catalysed by aspartate aminotransferase: TAMA11512_11390.
- Mercaptopyruvate <=> L-Cysteine. L-Cysteine + 2-Oxoglutarate <=> Mercaptopyruvate + Glutamate (R00896, EC 2.6.1.1). Catalysed by aspartate aminotransferase: TAMA11512_11390.
- Phosphoenolpyruvate <=> Pyruvate. Nucleoside triphosphate + Pyruvate <=> NDP + Phosphoenolpyruvate (R02320, EC 2.7.1.40). Catalysed by pyruvate kinase: pyk.
- Oxaloacetate <=> Pyruvate. Oxaloacetate + 2 Sodium cation <=> Pyruvate + CO2 + 2 Sodium cation (R12212, EC 7.2.4.2). Catalysed by oxaloacetate decarboxylase (Na+ extruding) subunit alpha: oadA (TAMA11512_12220); carboxybiotin decarboxylase: TAMA11512_07970.
- L-Threonine O-3-phosphate <=> D-1-Aminopropan-2-ol O-phosphate. L-Threonine O-3-phosphate <=> D-1-Aminopropan-2-ol O-phosphate + CO2 (R06530, EC 4.1.1.81). Catalysed by threonine-phosphate decarboxylase: cobD (TAMA11512_14820).
- Glyoxylate <=> Glycolate. Glycolate + NAD+ <=> Glyoxylate + NADH + H+ (R00717, EC 1.1.1.29). Catalysed by glycerate dehydrogenase: TAMA11512_05050.
- 5'-Methylthioadenosine <=> 5'-S-Methyl-5'-thioinosine. 5'-Methylthioadenosine + H2O <=> 5'-S-Methyl-5'-thioinosine + Ammonia (R09660, EC 3.5.4.31). Catalysed by 5-methylthioadenosine/S-adenosylhomocysteine deaminase: TAMA11512_12360.
- Succinate semialdehyde <=> 2,4-Dihydroxyhept-2-enedioate. Succinate semialdehyde + Pyruvate <=> 2,4-Dihydroxyhept-2-enedioate (R01647, EC 4.1.2.52). Catalysed by 4-hydroxy-2-oxoheptanedioate aldolase: TAMA11512_05030.
- Itaconate <=> Itaconyl-CoA. ATP + Itaconate + CoA <=> ADP + Orthophosphate + Itaconyl-CoA (R02404, EC 6.2.1.5). Catalysed by succinyl-CoA synthetase alpha subunit: sucD; succinyl-CoA synthetase beta subunit: sucC.
- D-Fructose 6-phosphate <=> D-Fructose 1,6-bisphosphate. Diphosphate + D-Fructose 6-phosphate <=> Orthophosphate + D-Fructose 1,6-bisphosphate (R00764, EC 2.7.1.90). Catalysed by ATP-dependent phosphofructokinase / diphosphate-dependent phosphofructokinase: pfp.
- GTP <=> Guanosine 3'-diphosphate 5'-triphosphate. ATP + GTP <=> AMP + Guanosine 3'-diphosphate 5'-triphosphate (R00429, EC 2.7.6.5). Catalysed by GTP diphosphokinase / guanosine-3',5'-bis(diphosphate) 3'-diphosphatase: TAMA11512_13330.
- Guanosine 3'-diphosphate 5'-triphosphate <=> Guanosine 3',5'-bis(diphosphate). Guanosine 3'-diphosphate 5'-triphosphate + H2O <=> Guanosine 3',5'-bis(diphosphate) + Orthophosphate (R03409, EC 3.6.1.11, 3.6.1.40). Catalysed by exopolyphosphatase / guanosine-5'-triphosphate,3'-diphosphate pyrophosphatase: TAMA11512_00130, ppx (TAMA11512_17350).
- Guanosine 3',5'-bis(diphosphate) <=> GDP. Guanosine 3',5'-bis(diphosphate) + H2O <=> GDP + Diphosphate (R00336, EC 3.1.7.2). Catalysed by GTP diphosphokinase / guanosine-3',5'-bis(diphosphate) 3'-diphosphatase: TAMA11512_13330.
- GDP <=> GTP. GTP + Pyruvate <=> GDP + Phosphoenolpyruvate (R00430, EC 2.7.1.40). Catalysed by pyruvate kinase: pyk.
- Guanine <=> GMP. GMP + Diphosphate <=> Guanine + 5-Phospho-alpha-D-ribose 1-diphosphate (R01229, EC 2.4.2.8). Catalysed by hypoxanthine phosphoribosyltransferase: hpt (TAMA11512_06850).
- Xanthine <=> Xanthosine 5'-phosphate. Xanthosine 5'-phosphate + Diphosphate <=> Xanthine + 5-Phospho-alpha-D-ribose 1-diphosphate (R02142, EC 2.4.2.8). Catalysed by hypoxanthine phosphoribosyltransferase: hpt.
- Xanthosine 5'-phosphate <=> Xanthosine. Xanthosine 5'-phosphate + H2O <=> Xanthosine + Orthophosphate (R02719, EC 3.1.3.5). Catalysed by 5'/3'-nucleotidase: surE; 5'-nucleotidase / UDP-sugar diphosphatase: TAMA11512_16760.
- Xanthosine <=> Xanthine. Xanthosine + Orthophosphate <=> Xanthine + alpha-D-Ribose 1-phosphate (R02297, EC 2.4.2.1). Catalysed by purine-nucleoside phosphorylase: deoD_1, deoD_2.
- dGTP <=> dGMP. dGTP + H2O <=> dGMP + Diphosphate (R01855, EC 3.6.1.-). Catalysed by XTP/dITP diphosphohydrolase: TAMA11512_14210.
- dGTP <=> Deoxyguanosine. dGTP + H2O <=> Deoxyguanosine + Triphosphate (R01856, EC 3.1.5.1). Catalysed by dGTPase: TAMA11512_05920.
- Deoxyguanosine <=> dGMP. dGMP + H2O <=> Deoxyguanosine + Orthophosphate (R01968, EC 3.1.3.5). Catalysed by 5'/3'-nucleotidase: surE; 5'-nucleotidase / UDP-sugar diphosphatase: TAMA11512_16760.
- Deoxyguanosine <=> Guanine. Deoxyguanosine + Orthophosphate <=> Guanine + 2-Deoxy-D-ribose 1-phosphate (R01969, EC 2.4.2.1). Catalysed by purine-nucleoside phosphorylase: deoD_1, deoD_2.
- GTP <=> dGTP. GTP + Formate <=> dGTP + CO2 + H2O (R11633, EC 1.1.98.6). Catalysed by ribonucleoside-triphosphate reductase (formate): TAMA11512_07290.
- Folinic acid <=> 5,10-Methenyltetrahydrofolate. ATP + Folinic acid + H+ <=> ADP + Orthophosphate + 5,10-Methenyltetrahydrofolate (R02301, EC 6.3.3.2). Catalysed by 5-formyltetrahydrofolate cyclo-ligase: TAMA11512_12040.
- Tetrahydrofolate <=> 10-Formyltetrahydrofolate. L-Methionyl-tRNA + 10-Formyltetrahydrofolate <=> Tetrahydrofolate + N-Formylmethionyl-tRNA (R03940, EC 2.1.2.9). Catalysed by methionyl-tRNA formyltransferase: fmt (TAMA11512_08210).
- Tetrahydrofolate <=> 5,10-Methenyltetrahydrofolate. 5'-Phosphoribosylglycinamide + 5,10-Methenyltetrahydrofolate + H2O <=> 5'-Phosphoribosyl-N-formylglycinamide + Tetrahydrofolate (R04326, EC 2.1.2.2). Catalysed by phosphoribosylglycinamide formyltransferase 1: purN.
- L-Methionine <=> Methanethiol. O-Acetyl-L-homoserine + Methanethiol <=> L-Methionine + Acetate (R00651, EC 2.5.1.49). Catalysed by O-acetylhomoserine (thiol)-lyase: TAMA11512_23190.
- Thiosulfate <=> Sulfite. Thiosulfate + Cyanide ion <=> Sulfite + Thiocyanate (R01931, EC 2.8.1.1). Catalysed by thiosulfate sulfurtransferase: TAMA11512_09860.
- P1,P4-Bis(5'-adenosyl)tetraphosphate <=> ADP. P1,P4-Bis(5'-adenosyl)tetraphosphate + H2O <=> 2 ADP (R00125, EC 3.6.1.41). Catalysed by bis(5'-nucleosyl)-tetraphosphatase (symmetrical): yqeK (TAMA11512_08620).
- Adenosine <=> Adenine. Adenosine + Orthophosphate <=> Adenine + alpha-D-Ribose 1-phosphate (R01561, EC 2.4.2.1). Catalysed by purine-nucleoside phosphorylase: deoD_1, deoD_2.
- dATP <=> dADP. dATP + Pyruvate <=> dADP + Phosphoenolpyruvate (R01138, EC 2.7.1.40). Catalysed by pyruvate kinase: pyk.
- dADP <=> dAMP. ATP + dAMP <=> ADP + dADP (R01547, EC 2.7.4.3). Catalysed by adenylate kinase: TAMA11512_15990.
- dAMP <=> Deoxyadenosine. dAMP + H2O <=> Deoxyadenosine + Orthophosphate (R02088, EC 3.1.3.5). Catalysed by 5'/3'-nucleotidase: surE; 5'-nucleotidase / UDP-sugar diphosphatase: TAMA11512_16760.
- Deoxyadenosine <=> Adenine. Deoxyadenosine + Orthophosphate <=> Adenine + 2-Deoxy-D-ribose 1-phosphate (R02557, EC 2.4.2.1). Catalysed by purine-nucleoside phosphorylase: deoD_1, deoD_2.
- ATP <=> dATP. ATP + Formate <=> dATP + CO2 + H2O (R11634, EC 1.1.98.6). Catalysed by ribonucleoside-triphosphate reductase (formate): TAMA11512_07290.
- Cob(I)yrinate a,c diamide <=> Adenosyl cobyrinate a,c diamide. Cob(I)yrinate a,c diamide + ATP <=> Adenosyl cobyrinate a,c diamide + Triphosphate (R05220, EC 2.5.1.17). Catalysed by cob(I)alamin adenosyltransferase: TAMA11512_14510; cob(I)alamin adenosyltransferase: cobO_1, cobO_2.
- Hypoxanthine <=> Adenine. Adenine + H2O <=> Hypoxanthine + Ammonia (R01244, EC 3.5.4.2). Catalysed by adenine deaminase: TAMA11512_00840.
- Hypoxanthine <=> Deoxyinosine. Deoxyinosine + Orthophosphate <=> Hypoxanthine + 2-Deoxy-D-ribose 1-phosphate (R02748, EC 2.4.2.1). Catalysed by purine-nucleoside phosphorylase: deoD_1, deoD_2.
- IMP <=> Hypoxanthine. IMP + Diphosphate <=> Hypoxanthine + 5-Phospho-alpha-D-ribose 1-diphosphate (R01132, EC 2.4.2.8). Catalysed by hypoxanthine phosphoribosyltransferase: hpt.
- Dimethylallyl diphosphate <=> tRNA containing 6-isopentenyladenosine. Dimethylallyl diphosphate + tRNA adenine <=> Diphosphate + tRNA containing 6-isopentenyladenosine (R01122, EC 2.5.1.75). Catalysed by tRNA dimethylallyltransferase: TAMA11512_13250.
- 2-Oxobutanoate <=> Propanoyl-CoA. 2-Oxobutanoate + CoA <=> Propanoyl-CoA + Formate (R06987, EC 2.3.1.54). Catalysed by formate C-acetyltransferase: pflB.
- D-Fructose <=> D-Fructose 6-phosphate. ATP + D-Fructose <=> ADP + D-Fructose 6-phosphate (R00760, EC 2.7.1.1). Catalysed by hexokinase: TAMA11512_10000, TAMA11512_17300.
- D-Fructose 1-phosphate <=> Glycerone phosphate. D-Fructose 1-phosphate <=> Glycerone phosphate + D-Glyceraldehyde (R02568, EC 4.1.2.13). Catalysed by fructose-bisphosphate aldolase, class I: TAMA11512_16950; fructose-bisphosphate aldolase, class II: TAMA11512_01110, TAMA11512_04600, TAMA11512_12090.
- D-Fructose 1-phosphate <=> D-Fructose 1,6-bisphosphate. ATP + D-Fructose 1-phosphate <=> ADP + D-Fructose 1,6-bisphosphate (R13203, EC 2.7.1.56). Catalysed by 1-phosphofructokinase: pfkB (TAMA11512_02500).
- D-Mannose <=> D-Mannose 6-phosphate. Protein N(pi)-phospho-L-histidine + D-Mannose <=> Protein histidine + D-Mannose 6-phosphate (R02630, EC 2.7.1.191). Catalysed by mannose PTS system EIIA component: TAMA11512_20850, TAMA11512_23640; mannose PTS system EIIAB component: manX (TAMA11512_02350); mannose PTS system EIIC component: manY (TAMA11512_02360), TAMA11512_20830; mannose PTS system EIID component: TAMA11512_02370, TAMA11512_20820, TAMA11512_23650.
- D-Fructose <=> D-Fructose 1-phosphate. Protein N(pi)-phospho-L-histidine + D-Fructose <=> Protein histidine + D-Fructose 1-phosphate (R03232, EC 2.7.1.202). Catalysed by fructose PTS system EIIBC or EIIC component: TAMA11512_01560.
- beta-D-Glucose <=> beta-D-Glucose 6-phosphate. ATP + beta-D-Glucose <=> ADP + beta-D-Glucose 6-phosphate (R01600, EC 2.7.1.1). Catalysed by hexokinase: TAMA11512_10000, TAMA11512_17300.
- CMP <=> Cytidine. CMP + H2O <=> Cytidine + Orthophosphate (R00511, EC 3.1.3.5). Catalysed by 5'/3'-nucleotidase: surE; 5'-nucleotidase / UDP-sugar diphosphatase: TAMA11512_16760.
- Cytidine <=> Uridine. Cytidine + H2O <=> Uridine + Ammonia (R01878, EC 3.5.4.5). Catalysed by cytidine deaminase: TAMA11512_02000.
- Cytidine <=> Cytosine. Cytidine + Orthophosphate <=> Cytosine + alpha-D-Ribose 1-phosphate (R02296, EC 2.4.2.2). Catalysed by pyrimidine-nucleoside phosphorylase: TAMA11512_15250.
- CMP <=> Cytidine. ATP + Cytidine <=> ADP + CMP (R00513, EC 2.7.1.48). Catalysed by uridine kinase: TAMA11512_11920.
- CMP <=> Cytidine. UTP + Cytidine <=> UDP + CMP (R00516). Catalysed by uridine kinase: TAMA11512_11920.
- CMP <=> Cytidine. GTP + Cytidine <=> GDP + CMP (R00517, EC 2.7.1.48). Catalysed by uridine kinase: TAMA11512_11920.
- CMP <=> Cytidine. dATP + Cytidine <=> dADP + CMP (R01548). Catalysed by uridine kinase: TAMA11512_11920.
- CMP <=> Cytidine. dGTP + Cytidine <=> dGDP + CMP (R02091). Catalysed by uridine kinase: TAMA11512_11920.
- CMP <=> Cytidine. dCTP + Cytidine <=> dCDP + CMP (R02371). Catalysed by uridine kinase: TAMA11512_11920.
- CMP <=> Cytidine. dUTP + Cytidine <=> dUDP + CMP (R02372). Catalysed by uridine kinase: TAMA11512_11920.
- CDP <=> CMP. ATP + CMP <=> ADP + CDP (R00512, EC 2.7.4.25). Catalysed by CMP/dCMP kinase: cmk (TAMA11512_11080).
- dUDP <=> dUMP. ATP + dUMP <=> ADP + dUDP (R02098, EC 2.7.4.9). Catalysed by dTMP kinase: TAMA11512_21150.
- dUMP <=> dCMP. dCMP + H2O <=> dUMP + Ammonia (R01663, EC 3.5.4.12). Catalysed by dCMP deaminase: TAMA11512_05790.
- dUTP <=> UTP. UTP + Formate <=> dUTP + CO2 + H2O (R11635, EC 1.1.98.6). Catalysed by ribonucleoside-triphosphate reductase (formate): TAMA11512_07290.
- CTP <=> dCTP. CTP + Formate <=> dCTP + CO2 + H2O (R11636, EC 1.1.98.6). Catalysed by ribonucleoside-triphosphate reductase (formate): TAMA11512_07290.
- Glutaconyl-1-CoA <=> Crotonoyl-CoA. Glutaconyl-1-CoA <=> Crotonoyl-CoA + CO2 (R03028, EC 1.3.8.6, 7.2.4.5). Catalysed by carboxybiotin decarboxylase: TAMA11512_07970.
- L-Serine <=> Dehydroalanine. L-Serine <=> Dehydroalanine + H2O (R00590, EC 4.3.1.17). Catalysed by L-serine dehydratase: sdaAA, sdaAB.
- L-Serine <=> 5,10-Methylenetetrahydromethanopterin. L-Serine + 5,6,7,8-Tetrahydromethanopterin <=> 5,10-Methylenetetrahydromethanopterin + Glycine + H2O (R09099, EC 2.1.2.1). Catalysed by glycine hydroxymethyltransferase: TAMA11512_01570.
- D-Glycerate <=> 2-Hydroxy-3-oxopropanoate. D-Glycerate + NAD+ <=> 2-Hydroxy-3-oxopropanoate + NADH + H+ (R01745, EC 1.1.1.60). Catalysed by 2-hydroxy-3-oxopropionate reductase: garR (TAMA11512_22990).
- D-Glycerate <=> 2-Hydroxy-3-oxopropanoate. D-Glycerate + NADP+ <=> 2-Hydroxy-3-oxopropanoate + NADPH + H+ (R01747, EC 1.1.1.60). Catalysed by 2-hydroxy-3-oxopropionate reductase: garR.
- Chitobiose <=> N-Acetyl-D-glucosamine. Chitobiose + H2O <=> 2 N-Acetyl-D-glucosamine (R00022, EC 3.2.1.52). Catalysed by beta-N-acetylhexosaminidase: nagZ (TAMA11512_05270).
- Hydroxyproline <=> L-1-Pyrroline-3-hydroxy-5-carboxylate. Hydroxyproline + NAD+ <=> L-1-Pyrroline-3-hydroxy-5-carboxylate + NADH + H+ (R03291, EC 1.5.1.2). Catalysed by pyrroline-5-carboxylate reductase: proC.
- Hydroxyproline <=> L-1-Pyrroline-3-hydroxy-5-carboxylate. Hydroxyproline + NADP+ <=> L-1-Pyrroline-3-hydroxy-5-carboxylate + NADPH + H+ (R03293, EC 1.5.1.2). Catalysed by pyrroline-5-carboxylate reductase: proC.
- alpha-D-Ribose 1-phosphate <=> D-Ribose 5-phosphate (R01057, EC 5.4.2.7). Catalysed by phosphopentomutase: TAMA11512_15260.
- UMP <=> Uridine. UMP + H2O <=> Uridine + Orthophosphate (R00963, EC 3.1.3.5). Catalysed by 5'/3'-nucleotidase: surE; 5'-nucleotidase / UDP-sugar diphosphatase: TAMA11512_16760.
- UMP <=> Uracil. UMP + Diphosphate <=> Uracil + 5-Phospho-alpha-D-ribose 1-diphosphate (R00966, EC 2.4.2.9). Catalysed by uracil phosphoribosyltransferase: upp (TAMA11512_20240); pyrimidine operon attenuation protein / uracil phosphoribosyltransferase: pyrR (TAMA11512_08100).
- UMP <=> Uridine. UTP + Uridine <=> UDP + UMP (R00967). Catalysed by uridine kinase: TAMA11512_11920.
- UMP <=> Uridine. GTP + Uridine <=> GDP + UMP (R00968, EC 2.7.1.48). Catalysed by uridine kinase: TAMA11512_11920.
- UMP <=> Uridine. ITP + Uridine <=> IDP + UMP (R00970). Catalysed by uridine kinase: TAMA11512_11920.
- UMP <=> Uridine. dGTP + Uridine <=> dGDP + UMP (R01880). Catalysed by uridine kinase: TAMA11512_11920.
- UMP <=> Uridine. dTTP + Uridine <=> dTDP + UMP (R02097). Catalysed by uridine kinase: TAMA11512_11920.
- UMP <=> Uridine. dCTP + Uridine <=> dCDP + UMP (R02327). Catalysed by uridine kinase: TAMA11512_11920.
- UMP <=> Uridine. dUTP + Uridine <=> dUDP + UMP (R02332). Catalysed by uridine kinase: TAMA11512_11920.
- Thiamin diphosphate <=> Thiamin monophosphate. Thiamin diphosphate + H2O <=> Thiamin monophosphate + Orthophosphate (R00615, EC 3.6.1.-). Catalysed by ribosome biogenesis GTPase / thiamine phosphate phosphatase: rsgA.
- Thiamin diphosphate <=> Thiamin triphosphate. Thiamin diphosphate + ADP <=> Thiamin triphosphate + AMP (R11319, EC 2.7.4.3). Catalysed by adenylate kinase: TAMA11512_15990.
- Links Ubiquinol and Ubiquinone. 2 Ubiquinol + Oxygen + 4 H+ <=> 2 Ubiquinone + 2 H2O + 4 H+ (R11325, EC 7.1.1.7). Catalysed by cytochrome bd ubiquinol oxidase subunit I: TAMA11512_14310; cytochrome bd ubiquinol oxidase subunit II: cydB (TAMA11512_14320).
- L-Homocysteine <=> L-Methionine. S-Methyl-L-methionine + L-Homocysteine <=> 2 L-Methionine (R11063, EC 2.1.1.10). Catalysed by homocysteine S-methyltransferase: mmuM (TAMA11512_08370).
- meso-2,6-Diaminoheptanedioate <=> UDP-N-acetylmuramoyl-L-alanyl-gamma-D-glutamyl-meso-2,6-diaminopimelate. ATP + UDP-N-acetylmuramoyl-L-alanyl-D-glutamate + meso-2,6-Diaminoheptanedioate <=> ADP + Orthophosphate + UDP-N-acetylmuramoyl-L-alanyl-gamma-D-glutamyl-meso-2,6-diaminopimelate (R02788, EC 6.3.2.13). Catalysed by MurE/MurF fusion protein: TAMA11512_04720.
- UDP-N-acetylmuramoyl-L-alanyl-gamma-D-glutamyl-meso-2,6-diaminopimelate <=> UDP-N-acetylmuramoyl-L-alanyl-D-glutamyl-6-carboxy-L-lysyl-D-alanyl-D-alanine. ATP + UDP-N-acetylmuramoyl-L-alanyl-gamma-D-glutamyl-meso-2,6-diaminopimelate + D-Alanyl-D-alanine <=> ADP + Orthophosphate + UDP-N-acetylmuramoyl-L-alanyl-D-glutamyl-6-carboxy-L-lysyl-D-alanyl-D-alanine (R04617, EC 6.3.2.10). Catalysed by MurE/MurF fusion protein: TAMA11512_04720.
- UDP-N-acetylmuramoyl-L-alanyl-D-glutamyl-6-carboxy-L-lysyl-D-alanyl-D-alanine <=> Undecaprenyl-diphospho-N-acetylmuramoyl-L-alanyl-D-glutamyl-meso-2,6-diaminopimeloyl-D-alanyl-D-alanine. UDP-N-acetylmuramoyl-L-alanyl-D-glutamyl-6-carboxy-L-lysyl-D-alanyl-D-alanine + di-trans,poly-cis-Undecaprenyl phosphate <=> UMP + Undecaprenyl-diphospho-N-acetylmuramoyl-L-alanyl-D-glutamyl-meso-2,6-diaminopimeloyl-D-alanyl-D-alanine (R05630, EC 2.7.8.13). Catalysed by phospho-N-acetylmuramoyl-pentapeptide-transferase: mraY (TAMA11512_04730).

Name of this pathway: Metabolic pathways - Selenomonas sp. TAMA-11512
KEGG pathway selm01100
